# Cardiolipin Biosynthesis CL(18:0/18:2(9Z,12Z)/16:0/22:5(4Z,7Z,10Z,13Z,16Z)) (SMP0650086)

Organism: Rattus norvegicus
Category: Metabolite Pathway / Metabolic

## Summary
Cardiolipin (CL) is an important component of the inner mitochondrial membrane where it constitutes about 20% of the total lipid composition. It is essential for the optimal function of numerous enzymes that are involved in mitochondrial energy metabolism (Wikipedia). Cardiolipin biosynthesis occurs mainly in the mitochondria, but there also exists an alternative synthesis route for CDP-diacylglycerol that takes place in the endoplasmic reticulum. This second route may supplement this pathway. All membrane-localized enzymes are coloured dark green in the image. First, dihydroxyacetone phosphate (or glycerone phosphate) from glycolysis is used by the cytosolic enzyme glycerol-3-phosphate dehydrogenase [NAD(+)] to synthesize sn-glycerol 3-phosphate. Second, the mitochondrial outer membrane enzyme glycerol-3-phosphate acyltransferase esterifies an acyl-group to the sn-1 position of sn-glycerol 3-phosphate to form 1-acyl-sn-glycerol 3-phosphate (lysophosphatidic acid or LPA). Third, the enzyme 1-acyl-sn-glycerol-3-phosphate acyltransferase converts LPA into phosphatidic acid (PA or 1,2-diacyl-sn-glycerol 3-phosphate) by esterifying an acyl-group to the sn-2 position of the glycerol backbone. PA is then transferred to the inner mitochondrial membrane to continue cardiolipin synthesis. Fourth, magnesium-dependent phosphatidate cytidylyltransferase catalyzes the conversion of PA into CDP-diacylglycerol. Fifth, CDP-diacylglycerol--glycerol-3-phosphate 3-phosphatidyltransferase synthesizes phosphatidylglycerophosphate (PGP). Sixth, phosphatidylglycerophosphatase and protein-tyrosine phosphatase dephosphorylates PGP to form phosphatidylglycerol (PG). Last, cardiolipin synthase catalyzes the synthesis of cardiolipin by transferring a phosphatidyl group from a second CDP-diacylglycerol to PG. It requires a divalent metal cation cofactor.